Recon2.2_FBC_trimmed_final (PhysiCelldFBA/dfba_sbml_models): COA SYNTHESIS
Organism: an organism or community that the file does not name
8 reactions and 9 genes.
The model file names no subsystems; reactions are grouped by the subsystem or pathway that their identifiers have in BiGG, VMH, KEGG or MetaCyc, so a group may be only a fragment of its pathway.

1. ATP:pantothenate 4-phosphotransferase Pantothenate and CoA biosynthesis EC:2.7.1.33, EC 2.7.1.34
   ATP(4-) + pantetheine => ADP(3-) + H+ + pantetheine 4'-phosphate(2-)  (mitochondrion)
   Genes: HGNC_15894 or HGNC_19365 or HGNC_19366 or HGNC_8598

2. N-[(R)-4-Phosphopantothenoyl]-L-cysteine carboxy-lyase Pantothenate and CoA biosynthesis EC:4.1.1.36
   N-[(R)-4-phosphonatopantothenoyl]-L-cysteinate(3-) + H+ <=> CO2 + pantetheine 4'-phosphate(2-)  (mitochondrion)
   Genes: HGNC_28107

3. N-((R)-Pantothenoyl)-L-cysteine carboxy-lyase Pantothenate and CoA biosynthesis EC:4.1.1.30
   N-[(R)-pantothenoyl]-L-cysteinate + H+ => CO2 + pantetheine  (cytoplasm)

4. ATP:pantothenate 4-phosphotransferase Pantothenate and CoA biosynthesis EC:2.7.1.33
   ATP(4-) + pantetheine <=> ADP(3-) + H+ + pantetheine 4'-phosphate(2-)  (cytoplasm)
   Genes: HGNC_15894 or HGNC_19365 or HGNC_19366 or HGNC_8598

5. Phosphopantetheine adenylyltransferase (EC 2.7.7.3)
   ATP(4-) + H+ + pantetheine 4'-phosphate(2-) => 3'-dephospho-CoA(2-) + diphosphate(3-)  (cytoplasm)
   Genes: HGNC_29932

6. Dephospho-CoA nucleotidohydrolase Pantothenate and CoA biosynthesis EC:3.6.1.9
   3'-dephospho-CoA(2-) + H2O <=> AMP(2-) + 2 H+ + pantetheine 4'-phosphate(2-)  (cytoplasm)
   Genes: HGNC_3356 or HGNC_3358

7. (R)-4-Phosphopantothenate:L-cysteine ligase EC:6.3.2.5
   (R)-4'-phosphonatopantothenate(3-) + CTP(4-) + L-cysteine => N-[(R)-4-phosphonatopantothenoyl]-L-cysteinate(3-) + CMP(2-) + H+ + diphosphate(3-)  (cytoplasm)
   Genes: HGNC_25686

8. Pyrophasphatase (dephospho-CoA, extracellular), EC 3.6.1.9
   3'-dephospho-CoA(2-) + H2O => AMP(2-) + 2 H+ + pantetheine 4'-phosphate(2-)  (extracellular space)